Model Exported from COBRA Toolbox (hongzhonglu/yeast_GEM_multi_omics_analysis), a genome-scale metabolic model of Saccharomyces cerevisiae S288C: subsystems with one or two reactions

Fatty acid degradation
- 2 acetyl-CoA <=> acetoacetyl-CoA + CoA in the cytoplasm. acetyl-CoA C-acetyltransferase, encoded by ERG10 [YPL028W].
- 2 acetyl-CoA <=> acetoacetyl-CoA + CoA in the cytoplasm. acetyl-CoA C-acetyltransferase, encoded by ERG10 [YPL028W].

Cellular response to anaerobic conditions
- FADH2 + fumarate <=> FAD + H+ + succinate in the cytoplasm. soluble fumarate reductase, encoded by FRD1 [YEL047C]. model.S(601,351) curated (PR #222)
- FMNH2 + fumarate <=> FMN + H+ + succinate in the cytoplasm. fumarate reductase (FMN), encoded by FRD1 [YEL047C]. MetaNetX ID curated (PR #220) | alternative MetaNetX ID MNXR99636 (PR #220) | model.S(601,767) curated (PR #222)

Glycosylphosphatidylinositol (gpi)-anchor biosynthesis
- 6-O-{alpha-D-mannosyl-(1->2)-alpha-D-mannosyl-(1->6)-2-O-[(2-aminoethyl)phosphoryl]-alpha-D-mannosyl-(1->4)-alpha-D-glucosaminyl}-O-acyl-1-phosphatidyl-1D-myo-inositol + phosphatidylethanolamine backbone <=> 6-[6-(2-aminoethylphosphoryl)-alpha-mannosyl-(1->6)-2-(2-aminoethylphosphoryl)-alpha-mannosyl-(1->6)-alpha-2-(2-aminoethylphosphoryl)mannosyl-(1->4)-alpha-glucosaminyl]-O-acyl-1-phosphatidyl-1D-myo-inositol + diglyceride backbone in the cytoplasm. GPI-anchor assembly, step 9, encoded by GPI11 [YDR302W] or GPI13 [YLL031C].

Propanoate metabolism
- dihydroxyacetone phosphate => methylglyoxal + phosphate in the cytoplasm. methylglyoxal synthase, no gene assigned.

Superoxide metabolism
- 2 H+ + 2 superoxide => hydrogen peroxide + oxygen in the cytoplasm. superoxide:superoxide oxidoreductase, encoded by SOD2 [YHR008C]. added after new annotation (PR #142) | rxnDirection curated (PR #227)
- 2 H+ + 2 superoxide => hydrogen peroxide + oxygen in the cytoplasm. superoxide:superoxide oxidoreductase, encoded by SOD1 [YJR104C]. added after new annotation (PR #142) | rxnDirection curated (PR #227)

Transport [m, v]
- Zn(2+) (s_4026) <=> Zn(2+) (s_4027) in the cytoplasm. Zinc transporter YKE4, encoded by ZRC1 [YMR243C] or COT1 [YOR316C]. added after new annotation (PR #142)

Ascorbate and aldarate metabolism
- 2 H2O + NAD + D-Glucuronolactone => 3 H+ + NADH + D-Glucarate in the cytoplasm. D-Glucuronolactone:NAD+ oxidoreductase, encoded by HFD1 [YMR110C]. added after new annotation (PR #142) | rxnDirection curated (PR #227)
- H2O + NAD + 4-Trimethylammoniobutanal <=> 2 H+ + NADH + 4-Trimethylammoniobutanoate in the cytoplasm. 4-Trimethylammoniobutanal:NAD+ 1-oxidoreductase; 4-Trimethylammoniobutanal:NAD+ oxidoreductase, encoded by HFD1 [YMR110C]. added after new annotation (PR #142) | model.S(601,3658) curated (PR #222)

Insect hormone biosynthesis
- H2O + NAD + 2-trans,6-trans-Farnesal <=> 2 H+ + NADH + Farnesoic acid in the cytoplasm. farnesal:NAD+ oxidoreductase, encoded by HFD1 [YMR110C]. added after new annotation (PR #142) | model.S(601,3668) curated (PR #222)

Taurine and hypotaurine metabolism
- H2O + cysteamine S-phosphate => phosphate + cysteamine in the cytoplasm. alkaline phosphatase, no gene assigned.
- oxygen + cysteamine => H+ + hypotaurine in the cytoplasm. Cysteamine:oxygen oxidoreductase, no gene assigned.